One subsystem of 145 (SBRG/bigg_models), a genome-scale metabolic model of an organism or community that the file does not name: 10 reactions and 9 genes.

- alpha-D-Ribose 5-phosphate + ATP <-> AMP + H+ + 5-Phospho-alpha-D-ribose 1-diphosphate in the cytosol. Phosphoribosylpyrophosphate synthetase (EC 2.7.6.1), encoded by ECs1712.
- 5-Phospho-alpha-D-ribose 1-diphosphate + ATP -> Diphosphate + 1-(5-Phosphoribosyl)-ATP in the cytosol. ATP phosphoribosyltransferase (EC 2.4.2.17), encoded by ECs2820.
- H2O + 1-(5-Phosphoribosyl)-ATP -> Diphosphate + H+ + 1-(5-Phosphoribosyl)-AMP in the cytosol. Phosphoribosyl-ATP pyrophosphatase (EC 3.6.1.31), encoded by ECs2827.
- 1-(5-Phosphoribosyl)-AMP + H2O -> 1-(5-Phosphoribosyl)-5-[(5-phosphoribosylamino)methylideneamino]imidazole-4-carboxamide in the cytosol. Phosphoribosyl-AMP cyclohydrolase (EC 3.5.4.19), encoded by ECs2827.
- 1-(5-Phosphoribosyl)-5-[(5-phosphoribosylamino)methylideneamino]imidazole-4-carboxamide <-> 5-[(5-phospho-1-deoxyribulos-1-ylamino)methylideneamino]-1-(5-phosphoribosyl)imidazole-4-carboxamide in the cytosol. 1-(5-phosphoribosyl)-5-[(5-phosphoribosylamino)methylideneamino)imidazole-4-carboxamide isomerase (EC 5.3.1.16), encoded by ECs2825.
- L-Glutamine + 5-[(5-phospho-1-deoxyribulos-1-ylamino)methylideneamino]-1-(5-phosphoribosyl)imidazole-4-carboxamide -> 5-Amino-1-(5-Phospho-D-ribosyl)imidazole-4-carboxamide + H+ + D-erythro-1-(Imidazol-4-yl)glycerol 3-phosphate + L-Glutamate in the cytosol. Imidazole-glycerol-3-phosphate synthase (EC 2.4.2.-, 4.1.3.-, 4.3.2.), encoded by ECs2824 and ECs2826.
- D-erythro-1-(Imidazol-4-yl)glycerol 3-phosphate -> 3-(Imidazol-4-yl)-2-oxopropyl phosphate + H2O in the cytosol. Imidazoleglycerol-phosphate dehydratase (EC 4.2.1.19), encoded by ECs2823.
- 3-(Imidazol-4-yl)-2-oxopropyl phosphate + L-Glutamate -> L-Histidinol phosphate + 2-Oxoglutarate in the cytosol. Histidinol-phosphate transaminase (EC 2.6.1.9), encoded by ECs2822.
- H2O + L-Histidinol phosphate -> Phosphate + L-Histidinol in the cytosol. Histidinol-phosphatase (EC 3.1.3.15), encoded by ECs2823.
- H2O + 2 NAD+ + L-Histidinol -> 2 NADH + 3 H+ + L-Histidine in the cytosol. Histidinol dehydrogenase (EC 1.1.1.23), encoded by ECs2821.

Genes: ECs2820, ECs2821, ECs2823, ECs2822, ECs2824, ECs2826, ECs2827, ECs2825, ECs1712

Subsystem: Histidine Metabolism